Valine, leucine, and isoleucine metabolism in Saccharomyces cerevisiae S288C
Subsystem of UWOPS05-227.2 (cdanielmachado/yeast_36_strains), a genome-scale metabolic model of Saccharomyces cerevisiae S288C. It holds 20 reactions and 12 genes.
The model file names no subsystems; reactions are grouped by the subsystem or pathway that their identifiers have in BiGG, VMH, KEGG or MetaCyc, so a group may be only a fragment of its pathway.

1. 2 aceto 2 hydroxybutanoate synthase  mitochondrial, EC 2.2.1.6
   2-Oxobutanoate + H+ + Pyruvate -> (S)-2-Aceto-2-hydroxybutanoate + CO2  (mitochondria)
   Genes: ILV6 [YCL009C] and ILV2 [YMR108W]

2. Ketol acid reductoisomerase  2 Aceto 2 hydroxybutanoate   mitochondrial, EC 1.1.1.86
   (S)-2-Aceto-2-hydroxybutanoate + H+ + NADPH -> (R)-2,3-Dihydroxy-3-methylpentanoate + NADP+  (mitochondria)
   Genes: ILV5 [YLR355C]

3. Dihydroxy acid dehydratase  2 3 dihydroxy 3 methylpentanoate   mitochondrial, EC 4.2.1.9
   (R)-2,3-Dihydroxy-3-methylpentanoate -> (S)-3-Methyl-2-oxopentanoate + H2O  (mitochondria)
   Genes: ILV3 [YJR016C]

4. Isoleucine transaminase  mitochondrial, EC 2.6.1.42
   2-Oxoglutarate + L-Isoleucine <-> (S)-3-Methyl-2-oxopentanoate + L-Glutamate  (mitochondria)
   Genes: BAT1 [YHR208W]

5. Leucine transaminase  mitochondrial, EC 2.6.1.42, 2.6.1.6, 2.6.1.67
   2-Oxoglutarate + L-Leucine <-> 4-Methyl-2-oxopentanoate + L-Glutamate  (mitochondria)
   Genes: BAT1 [YHR208W]

6. Acetolactate synthase  mitochondrial, EC 2.2.1.6
   H+ + 2 Pyruvate -> (S)-2-Acetolactate + CO2  (mitochondria)
   Genes: ILV6 [YCL009C] and ILV2 [YMR108W]

7. Acetohydroxy acid isomeroreductase  mitochondrial, EC 1.1.1.383, 1.1.1.86
   (S)-2-Acetolactate + H+ + NADPH -> (R)-2,3-Dihydroxy-3-methylbutanoate + NADP+  (mitochondria)
   Genes: ILV5 [YLR355C]

8. Dihydroxy acid dehydratase  2 3 dihydroxy 3 methylbutanoate   mitochondrial, EC 4.2.1.9
   (R)-2,3-Dihydroxy-3-methylbutanoate -> 3-Methyl-2-oxobutanoate + H2O  (mitochondria)
   Genes: ILV3 [YJR016C]

9. 2 isopropylmalate synthase  mitochondrial, EC 2.3.3.13
   3-Methyl-2-oxobutanoate + Acetyl-CoA + H2O -> 3-Carboxy-3-hydroxy-4-methylpentanoate + CoA + H+  (mitochondria)
   Genes: LEU4 [YNL104C]

10. Isoleucine transaminase, EC 2.6.1.42
   2-Oxoglutarate + L-Isoleucine <-> (S)-3-Methyl-2-oxopentanoate + L-Glutamate  (cytosol)
   Genes: BAT2 [YJR148W]

11. Leucine transaminase, EC 2.6.1.42, 2.6.1.6, 2.6.1.67
   2-Oxoglutarate + L-Leucine <-> 4-Methyl-2-oxopentanoate + L-Glutamate  (cytosol)
   Genes: BAT2 [YJR148W]

12. Valine transaminase, EC 2.6.1.42, 2.6.1.6
   2-Oxoglutarate + L-Valine <-> 3-Methyl-2-oxobutanoate + L-Glutamate  (cytosol)
   Genes: BAT2 [YJR148W]

13. 2-isopropylmalate synthase, EC 2.3.3.13
   3-Methyl-2-oxobutanoate + Acetyl-CoA + H2O -> 3-Carboxy-3-hydroxy-4-methylpentanoate + CoA + H+  (cytosol)
   Genes: LEU9 [YOR108W] or LEU4 [YNL104C]

14. 2-isopropylmalate hydratase, EC 4.2.1.33
   2-Isopropylmaleate + H2O <-> 3-Carboxy-3-hydroxy-4-methylpentanoate  (cytosol)
   Genes: LEU1 [YGL009C]

15. 3-isopropylmalate dehydrogenase, EC 1.1.1.85
   3-Carboxy-2-hydroxy-4-methylpentanoate + NAD+ -> 3-Carboxy-4-methyl-2-oxopentanoate + H+ + NADH  (cytosol)
   Genes: LEU2 [YCL018W]

16. 2-Oxo-4-methyl-3-carboxypentanoate decarboxylation, EC 1.1.1.85
   3-Carboxy-4-methyl-2-oxopentanoate + H+ -> 4-Methyl-2-oxopentanoate + CO2  (cytosol)
   Genes: BAT2 [YJR148W]

17. 3-isopropylmalate dehydratase, EC 4.2.1.33
   3-Carboxy-2-hydroxy-4-methylpentanoate <-> 2-Isopropylmaleate + H2O  (cytosol)
   Genes: LEU1 [YGL009C]

18. 2 oxo 4 methyl 3 carboxypentanoate decarboxylation, EC 1.1.1.85
   3-Carboxy-4-methyl-2-oxopentanoate + H+ -> 4-Methyl-2-oxopentanoate + CO2  (mitochondria)
   Genes: BAT1 [YHR208W]

19. L-threonine deaminase, EC 4.3.1.19
   L-Threonine -> 2-Oxobutanoate + Ammonium  (cytosol)
   Genes: CHA1 [YCL064C] or SRY1 [YKL218C]

20. Valine transaminase  mitochondiral, EC 2.6.1.42, 2.6.1.6
   2-Oxoglutarate + L-Valine -> 3-Methyl-2-oxobutanoate + L-Glutamate  (mitochondria)
   Genes: BAT1 [YHR208W]